KBase model GCF_001025155.1: Folate biosynthesis
Organism: Bifidobacterium angulatum DSM 20098 = JCM 7096
12 reactions and 5 genes.
The model file names no subsystems; reactions are grouped by the subsystem or pathway that their identifiers have in BiGG, VMH, KEGG or MetaCyc, so a group may be only a fragment of its pathway.

reaction | equation | compartment | EC | gene rule | PMID
rxn01257_c0: chorismate:L-glutamine aminotransferase | L-Glutamine + Chorismate ⇌ L-Glutamate + ADC | cytosol | 2.6.1.85 | BBAG_RS07780 | -
rxn01603_c0: 7,8-dihydropteroate:L-glutamate ligase (ADP-forming) | ATP + L-Glutamate + Dihydropteroate → ADP + Phosphate + H+ + Dihydrofolate | cytosol | 6.3.2.12, 6.3.2.17 | - | -
rxn03841_c0: 4-amino-4-deoxychorismate pyruvate-lyase | ADC → Pyruvate + H+ + ABEE | cytosol | 4.1.3.38 | - | -
rxn02201_c0: 2-amino-4-hydroxy-6-hydroxymethyl-7,8-dihydropteridine-diphosphate:4-aminobenzoate 2-amino-4-hydroxydihydropteridine-6-methenyltransferase | ABEE + 2-Amino-4-hydroxy-6-hydroxymethyl-7-8-dihydropteridinediphosphate → PPi + H+ + Dihydropteroate | cytosol | 2.5.1.15 | folP [BBAG_RS01625] | -
rxn02200_c0: 2-amino-4-hydroxy-6-hydroxymethyl-7,8-dihydropteridine:4-aminobenzoate 2-amino-4-hydroxydihydropteridine-6-methenyltransferase | ABEE + 6-hydroxymethyl dihydropterin ⇌ H2O + Dihydropteroate | cytosol | 2.5.1.15 | folP [BBAG_RS01625] | -
rxn00302_c0: GTP 8,9-hydrolase | H2O + GTP → Formamidopyrimidine nucleoside triphosphate | cytosol | 3.5.4.16 | folE [BBAG_RS01620] | -
rxn03419_c0: formamidopyrimidine nucleoside triphosphate amidohydrolase | H2O + Formamidopyrimidine nucleoside triphosphate ⇌ Formate + H+ + 2,5-Diaminopyrimidine nucleoside triphosphate | cytosol | 3.5.4.16 | folE [BBAG_RS01620] | -
rxn03421_c0: 2,5-Diaminopyrimidine nucleoside triphosphate mutase | 2,5-Diaminopyrimidine nucleoside triphosphate ⇌ 2,5-Diamino-6-(5'-triphosphoryl-3',4'-trihydroxy-2'-oxopentyl)- amino-4-oxopyrimidine | cytosol | 3.5.4.16 | folE [BBAG_RS01620] | -
rxn03174_c0: 2-Amino-4-hydroxy-6-(erythro-1,2,3-trihydroxypropyl) dihydropteridine triphosphate hydrolase | 2,5-Diamino-6-(5'-triphosphoryl-3',4'-trihydroxy-2'-oxopentyl)- amino-4-oxopyrimidine → H2O + 7,8-Dihydroneopterin 3'-triphosphate | cytosol | 3.5.4.16 | folE [BBAG_RS01620] | -
rxn03167_c0: 2-Amino-4-hydroxy-6-(erythro-1,2,3-trihydroxypropyl) dihydropteridine triphosphate phosphohydrolase (alkaline optimum) | 3 H2O + 7,8-Dihydroneopterin 3'-triphosphate → 3 Phosphate + 3 H+ + Dihydroneopterin | cytosol | 3.1.3.1 | phoA [BBAG_RS04835] | -
rxn02504_c0: 2-amino-4-hydroxy-6-(D-erythro-1,2,3-trihydroxypropyl)-7,8-dihydropteridine glycolaldehyde-lyase | Dihydroneopterin ⇌ Glycolaldehyde + 6-hydroxymethyl dihydropterin | cytosol | 4.1.2.25 | folK [BBAG_RS01630] | -
rxn02503_c0: ATP:2-amino-4-hydroxy-6-hydroxymethyl-7,8-dihydropteridine 6'-pyrophosphotransferase | ATP + 6-hydroxymethyl dihydropterin ⇌ AMP + H+ + 2-Amino-4-hydroxy-6-hydroxymethyl-7-8-dihydropteridinediphosphate | cytosol | 2.7.6.3 | folK [BBAG_RS01630] | -